iCW773_rump (kaistsystemsbiology/MEResource): Glycine and Serine Metabolism
Organism: an organism or community that the file does not name
7 reactions and 7 genes.
The model file names no subsystems; reactions are grouped by the subsystem or pathway that their identifiers have in BiGG, VMH, KEGG or MetaCyc, so a group may be only a fragment of its pathway.

- ATP + (R)-Glycerate → D-Glycerate 2-phosphate + ADP + H+ in the cytoplasm. glycerate kinase (EC 2.7.1.165, 2.7.1.31), encoded by cg2284 [g206].
- 3-Phospho-D-glycerate + Nicotinamide adenine dinucleotide → 3-Phosphohydroxypyruvate + H+ + Nicotinamide adenine dinucleotide - reduced in the cytoplasm. phosphoglycerate dehydrogenase (EC 1.1.1.95), encoded by cg1451 [g484].
- 3-Phosphohydroxypyruvate + L-Glutamate → 2-Oxoglutarate + O-Phospho-L-serine in the cytoplasm. phosphoserine transaminase (EC 2.6.1.52), encoded by cg0948 [g486].
- H2O + O-Phospho-L-serine → Phosphate + L-Serine in the cytoplasm. phosphoserine phosphatase (L-serine) (EC 3.1.3.3), encoded by cg2779 [g485].
- L-Serine → Ammonium + Pyruvate in the cytoplasm. L-serine deaminase (EC 4.3.1.15, 4.3.1.17, 4.3.1.19), encoded by cg1852 [g481].
- L-Serine + 5,6,7,8-Tetrahydrofolate ⇌ Glycine + H2O + 5,10-Methylenetetrahydrofolate in the cytoplasm. glycine hydroxymethyltransferase, reversible (EC 2.1.2.1), encoded by cg1133 [g604].
- H2O + O2 + Sarcosine → Formaldehyde + Glycine + Hydrogen peroxide in the cytoplasm. sarcosine oxidase (EC 1.5.3.1), encoded by cg1783 [g492].

Genes: cg2284, cg1852, cg1451, cg2779, cg0948, cg1783, cg1133